Cardiolipin Biosynthesis CL(12:0/a-13:0/15:0/i-24:0) (SMP0191705)

Organism: Homo sapiens
Category: Metabolite Pathway / Metabolic

Summary
Cardiolipin (CL) is an important component of the inner mitochondrial membrane where it constitutes about 20% of the total lipid composition. It is essential for the optimal function of numerous enzymes that are involved in mitochondrial energy metabolism (Wikipedia). Cardiolipin biosynthesis occurs mainly in the mitochondria, but there also exists an alternative synthesis route for CDP-diacylglycerol that takes place in the endoplasmic reticulum. This second route may supplement this pathway. All membrane-localized enzymes are coloured dark green in the image. First, dihydroxyacetone phosphate (or glycerone phosphate) from glycolysis is used by the cytosolic enzyme glycerol-3-phosphate dehydrogenase [NAD(+)] to synthesize sn-glycerol 3-phosphate. Second, the mitochondrial outer membrane enzyme glycerol-3-phosphate acyltransferase esterifies an acyl-group to the sn-1 position of sn-glycerol 3-phosphate to form 1-acyl-sn-glycerol 3-phosphate (lysophosphatidic acid or LPA). Third, the enzyme 1-acyl-sn-glycerol-3-phosphate acyltransferase converts LPA into phosphatidic acid (PA or 1,2-diacyl-sn-glycerol 3-phosphate) by esterifying an acyl-group to the sn-2 position of the glycerol backbone. PA is then transferred to the inner mitochondrial membrane to continue cardiolipin synthesis. Fourth, magnesium-dependent phosphatidate cytidylyltransferase catalyzes the conversion of PA into CDP-diacylglycerol. Fifth, CDP-diacylglycerol--glycerol-3-phosphate 3-phosphatidyltransferase synthesizes phosphatidylglycerophosphate (PGP). Sixth, phosphatidylglycerophosphatase and protein-tyrosine phosphatase dephosphorylates PGP to form phosphatidylglycerol (PG). Last, cardiolipin synthase catalyzes the synthesis of cardiolipin by transferring a phosphatidyl group from a second CDP-diacylglycerol to PG. It requires a divalent metal cation cofactor.

Reactions among these elements
1. Dihydroxyacetone phosphate + NADH => Glycerol 3-phosphate + NAD; catalyst: Glycerol-3-phosphate dehydrogenase [NAD(+)], cytoplasmic (GPD1)
2. Lauroyl-CoA + Glycerol 3-phosphate => Coenzyme A + LysoPA(12:0/0:0); catalyst: Glycerol-3-phosphate acyltransferase (GPAM), glycerol-3-phosphate acyltransferase

Proteins
Glycerol-3-phosphate dehydrogenase [NAD(+)], cytoplasmic (GPD1, P21695); 1-Acyl-sn-glycerol-3-phosphate acyltransferase epsilon (AGPAT5, Q9NUQ2); Phosphatidate cytidylyltransferase 2 (CDS2, O95674); CDP-diacylglycerol--glycerol-3-phosphate 3-phosphatidyltransferase, mitochondrial (PGS1, Q32NB8); Phosphatidylglycerophosphatase and protein-tyrosine phosphatase 1 (PTPMT1, Q8WUK0); Cardiolipin synthase (CRLS1, Q9UJA2); Glycerol-3-phosphate acyltransferase

Genes in the diagram
GPAM

Metabolites
Anteisotridecanoyl-CoA; Coenzyme A; Cytidine monophosphate; Cytidine triphosphate; Dihydroxyacetone phosphate; Glycerol 3-phosphate; Hydrogen Ion; Lauroyl-CoA; LysoPA(12:0/0:0); NAD; NADH; PG(16:0/16:0); Phosphate; Pyrophosphate; Water

References
PMID 16678169, PMID 21173190, PMID 22409430, PMID 16460752, PMID 24549054, PMID 7772607, PMID 14702039, PMID 17974005